Nitrogen metabolism in Escherichia coli PA34
Subsystem of AGORA2 Escherichia coli PA34, a genome-scale metabolic model of Escherichia coli PA34, version 2.01. It holds 6 reactions and 3 genes.

1. carbamate hydro-lyase (CBMTHL), EC 4.2.1.104
   Cyanate + Water => Carbamate  (cytosol)
   Genes: BD44_RS22430

2. carbamate hydro-lyase (CBMTHL2), EC 4.2.1.104
   Carbamate + 2 proton <=> Carbon dioxide + Ammonium  (cytosol)
   Genes: BD44_RS22430

3. Cyanate C-N-lyase (CYNTCNL)
   Cyanate + proton + Bicarbonate <=> Carbamate + Carbon dioxide  (cytosol)
   Genes: BD44_RS22430

4. nitric oxide dioxygenase (NODOx), EC 1.14.12.17
   Nicotinamide adenine dinucleotide - reduced + 2 Nitric oxide + 2 O2 => proton + Nicotinamide adenine dinucleotide + 2 Nitrate  (cytosol)
   Genes: 1005505.3.3448_88.peg

5. nitric oxide dioxygenase (NODOy), EC 1.14.12.17
   Nicotinamide adenine dinucleotide phosphate - reduced + 2 Nitric oxide + 2 O2 => proton + Nicotinamide adenine dinucleotide phosphate + 2 Nitrate  (cytosol)
   Genes: 1005505.3.3448_88.peg

6. Ureidoglycolate hydrolase (UGLYCH), EC 3.5.3.19
   Water + 2 proton + (-)-Ureidoglycolate => Carbon dioxide + glyoxylate + 2 Ammonium  (cytosol)
   Genes: BD44_RS21580

Genes: BD44_RS22430, 1005505.3.3448_88.peg, BD44_RS21580